A KEGG organism pathway
Organism: Xanthomonas perforans (Prokaryotes > Bacteria > other Gammaproteobacteria > Xanthomonas) (part 2 of 2)
Genes are placed on KEGG's reference pathway by orthology. The organism may not use every step.

[Further reactions]
* D-Ribose 5-phosphate <=> 5-Phospho-alpha-D-ribose 1-diphosphate. ATP + D-Ribose 5-phosphate <=> AMP + 5-Phospho-alpha-D-ribose 1-diphosphate (R01049, EC 2.7.6.1). Catalysed by ribose-phosphate pyrophosphokinase: BJD13_12040.
* Hydrogen sulfide + O-Acetyl-L-serine <=> Acetate + L-Cysteine. O-Acetyl-L-serine + Hydrogen sulfide <=> L-Cysteine + Acetate (R00897, EC 2.5.1.47). Catalysed by cysteine synthase: BJD13_21020, BJD13_22435.
* L-Serine <=> 5,10-Methylenetetrahydromethanopterin. L-Serine + 5,6,7,8-Tetrahydromethanopterin <=> 5,10-Methylenetetrahydromethanopterin + Glycine + H2O (R09099, EC 2.1.2.1). Catalysed by glycine hydroxymethyltransferase: glyA.
* 2-Phospho-D-glycerate <=> 3-Phospho-D-glycerate (R01518, EC 5.4.2.11). Catalysed by 2,3-bisphosphoglycerate-dependent phosphoglycerate mutase: gpmA (BJD13_02250).
* alpha-D-Glucose 6-phosphate <=> beta-D-Fructose 6-phosphate (R02740, EC 5.3.1.9). Catalysed by glucose-6-phosphate isomerase: BJD13_07640.
* Homogentisate <=> 4-Maleylacetoacetate. Homogentisate + Oxygen <=> 4-Maleylacetoacetate (R02519, EC 1.13.11.5). Catalysed by homogentisate 1,2-dioxygenase: BJD13_14605.
* 4-Maleylacetoacetate <=> 4-Fumarylacetoacetate (R03181, EC 5.2.1.2). Catalysed by maleylacetoacetate isomerase: BJD13_21100.
* 3-Fumarylpyruvate <=> Fumarate + Pyruvate. 3-Fumarylpyruvate + H2O <=> Fumarate + Pyruvate (R01085, EC 3.7.1.20). Catalysed by fumarylpyruvate hydrolase: BJD13_22590.
* 3,4-Dihydroxybenzoate <=> 3-Carboxy-cis,cis-muconate. 3,4-Dihydroxybenzoate + Oxygen <=> 3-Carboxy-cis,cis-muconate (R01631, EC 1.13.11.3). Catalysed by protocatechuate 3,4-dioxygenase, alpha subunit: BJD13_15105; protocatechuate 3,4-dioxygenase, beta subunit: BJD13_15110.
* 4-Hydroxybenzoate <=> 3,4-Dihydroxybenzoate. 4-Hydroxybenzoate + Oxygen + NADPH + H+ <=> 3,4-Dihydroxybenzoate + NADP+ + H2O (R01298, EC 1.14.13.2). Catalysed by p-hydroxybenzoate 3-monooxygenase: BJD13_15165.
* Formaldehyde <=> S-(Hydroxymethyl)glutathione. Glutathione + Formaldehyde <=> S-(Hydroxymethyl)glutathione (R06982, EC 4.4.1.22). Catalysed by S-(hydroxymethyl)glutathione synthase: BJD13_13045.
* S-(Hydroxymethyl)glutathione <=> S-Formylglutathione. S-(Hydroxymethyl)glutathione + NAD+ <=> S-Formylglutathione + NADH + H+ (R06983, EC 1.1.1.284). Catalysed by S-(hydroxymethyl)glutathione dehydrogenase / alcohol dehydrogenase: BJD13_13050, BJD13_13445.
* S-Formylglutathione <=> Formate. S-Formylglutathione + H2O <=> Formate + Glutathione (R00527, EC 3.1.2.12). Catalysed by S-formylglutathione hydrolase: BJD13_13040.
* 3-Hydroxybenzaldehyde <=> 3-Hydroxybenzoate. 3-Hydroxybenzaldehyde + NAD+ + H2O <=> 3-Hydroxybenzoate + NADH + H+ (R07667, EC 1.2.1.28). Catalysed by benzaldehyde dehydrogenase (NAD): BJD13_15175.
* 4-Hydroxybenzaldehyde <=> 4-Hydroxybenzoate. 4-Hydroxybenzaldehyde + NAD+ + H2O <=> 4-Hydroxybenzoate + NADH + H+ (R01293, EC 1.2.1.28). Catalysed by benzaldehyde dehydrogenase (NAD): BJD13_15175.
* D-Gluconic acid <=> 6-Phospho-D-gluconate. ATP + D-Gluconic acid <=> ADP + 6-Phospho-D-gluconate (R01737, EC 2.7.1.12). Catalysed by gluconokinase: BJD13_18000.
* D-Gluconic acid <=> 2-Keto-D-gluconic acid. D-Gluconic acid + NADP+ <=> 2-Keto-D-gluconic acid + NADPH + H+ (R01739, EC 1.1.1.215). Catalysed by glyoxylate/hydroxypyruvate/2-ketogluconate reductase: BJD13_03015.
* 2-Dehydro-3-deoxy-D-gluconate <=> (4S)-4,6-Dihydroxy-2,5-dioxohexanoate. 2-Dehydro-3-deoxy-D-gluconate + NAD+ <=> (4S)-4,6-Dihydroxy-2,5-dioxohexanoate + NADH + H+ (R01542, EC 1.1.1.127). Catalysed by 2-dehydro-3-deoxy-D-gluconate 5-dehydrogenase: BJD13_16225.
* L-Aspartate 4-semialdehyde <=> (2S,4S)-4-Hydroxy-2,3,4,5-tetrahydrodipicolinate. L-Aspartate 4-semialdehyde + Pyruvate <=> (2S,4S)-4-Hydroxy-2,3,4,5-tetrahydrodipicolinate + H2O (R10147, EC 4.3.3.7). Catalysed by 4-hydroxy-tetrahydrodipicolinate synthase: BJD13_07790.
* 3-Hydroxypimeloyl-CoA <=> 3-Oxopimeloyl-CoA. 3-Hydroxypimeloyl-CoA + NAD+ <=> 3-Oxopimeloyl-CoA + NADH + H+ (R05305, EC 1.1.1.35). Catalysed by 3-hydroxyacyl-CoA dehydrogenase / enoyl-CoA hydratase / 3-hydroxybutyryl-CoA epimerase: BJD13_10020; 3-hydroxyacyl-CoA dehydrogenase: BJD13_06250.
* 3-Oxopimeloyl-CoA <=> Glutaryl-CoA. 3-Oxopimeloyl-CoA + CoA <=> Glutaryl-CoA + Acetyl-CoA (R05586, EC 2.3.1.16). Catalysed by acetyl-CoA acyltransferase: BJD13_06255.
* Xanthine <=> Urate. Xanthine + NAD+ + H2O <=> Urate + NADH + H+ (R02103, EC 1.17.1.4). Catalysed by xanthine dehydrogenase YagR molybdenum-binding subunit: BJD13_02150, BJD13_10775; xanthine dehydrogenase YagS FAD-binding subunit: BJD13_02145, BJD13_10770; xanthine dehydrogenase YagT iron-sulfur-binding subunit: BJD13_02140, BJD13_10765.
* 5-Hydroxyisourate <=> 5-Hydroxy-2-oxo-4-ureido-2,5-dihydro-1H-imidazole-5-carboxylate. 5-Hydroxyisourate + H2O <=> 5-Hydroxy-2-oxo-4-ureido-2,5-dihydro-1H-imidazole-5-carboxylate (R06601, EC 3.5.2.17). Catalysed by 5-hydroxyisourate hydrolase: BJD13_15560.
* (S)-Allantoin <=> Allantoate. (S)-Allantoin + H2O <=> Allantoate (R02425, EC 3.5.2.5). Catalysed by allantoinase: BJD13_15540.
* Ammonia <=> L-Glutamine. ATP + L-Glutamate + Ammonia <=> ADP + Orthophosphate + L-Glutamine (R00253, EC 6.3.1.2). Catalysed by glutamine synthetase: BJD13_04115, BJD13_04125, BJD13_16035.
* Allantoate <=> (S)-Ureidoglycine. Allantoate + H2O <=> (S)-Ureidoglycine + Ammonia + CO2 (R02423, EC 3.5.3.9). Catalysed by allantoate deiminase: BJD13_15530.
* Urate <=> 5-Hydroxyisourate. Urate + NADH + H+ + Oxygen <=> 5-Hydroxyisourate + NAD+ + H2O (R09514, EC 1.14.13.113). Catalysed by FAD-dependent urate hydroxylase: BJD13_15555.
* Acrylic acid <=> Propenoyl-CoA. Acetyl-CoA + Acrylic acid <=> Acetate + Propenoyl-CoA (R05509, EC 2.8.3.12). Catalysed by glutaconate CoA-transferase, subunit A: BJD13_15125; glutaconate CoA-transferase, subunit B: BJD13_15120.
* Acrylic acid <=> Acrylamide. Acrylic acid + Ammonia <=> Acrylamide + H2O (R05551, EC 3.5.1.4). Catalysed by amidase: BJD13_11760.
* 3'-Phosphoadenylyl sulfate <=> Adenylyl sulfate. 3'-Phosphoadenylyl sulfate + H2O <=> Adenylyl sulfate + Orthophosphate (R00508, EC 3.1.3.7). Catalysed by 3'(2'), 5'-bisphosphate nucleotidase: BJD13_23580.
* O-Succinyl-L-homoserine + Hydrogen sulfide <=> L-Homocysteine + Succinate (R01288, EC 2.5.1.48). Catalysed by cystathionine gamma-synthase: BJD13_23705.
* Thiosulfate <=> Sulfite. Thiosulfate + Cyanide ion <=> Sulfite + Thiocyanate (R01931, EC 2.8.1.1). Catalysed by thiosulfate/3-mercaptopyruvate sulfurtransferase: BJD13_08675.
* Parapyruvate <=> Pyruvate. Parapyruvate <=> 2 Pyruvate (R00008, EC 4.1.3.17). Catalysed by 4-hydroxy-4-methyl-2-oxoglutarate aldolase: BJD13_18250.
* D-Glucose 1-phosphate <=> UDP-glucose. UTP + D-Glucose 1-phosphate <=> Diphosphate + UDP-glucose (R00289, EC 2.7.7.9). Catalysed by UTP--glucose-1-phosphate uridylyltransferase: BJD13_04945.
* UDP-glucose <=> UDP-glucuronate. UDP-glucose + H2O + 2 NAD+ <=> UDP-glucuronate + 2 NADH + 2 H+ (R00286, EC 1.1.1.22). Catalysed by UDPglucose 6-dehydrogenase: BJD13_08870, BJD13_21215.
* 4-Carboxy-4-hydroxy-2-oxoadipate <=> Pyruvate + Oxaloacetate. 4-Carboxy-4-hydroxy-2-oxoadipate <=> Oxaloacetate + Pyruvate (R00350, EC 4.1.3.17). Catalysed by 4-hydroxy-4-methyl-2-oxoglutarate aldolase: BJD13_18250.
* Ethanol <=> Acetaldehyde. Ethanol + NADP+ <=> Acetaldehyde + NADPH + H+ (R00746, EC 1.1.1.2). Catalysed by alcohol dehydrogenase (NADP+): BJD13_16825.
* Ethanol <=> Acetaldehyde. Ethanol + NAD+ <=> Acetaldehyde + NADH + H+ (R00754, EC 1.1.1.1). Catalysed by S-(hydroxymethyl)glutathione dehydrogenase / alcohol dehydrogenase: BJD13_13050, BJD13_13445.
* D-Fructose 1-phosphate <=> Glycerone phosphate. D-Fructose 1-phosphate <=> Glycerone phosphate + D-Glyceraldehyde (R02568, EC 4.1.2.13). Catalysed by fructose-bisphosphate aldolase, class I: BJD13_22420.
* D-Glucose 1-phosphate <=> alpha-D-Glucose. D-Glucose 1-phosphate + H2O <=> alpha-D-Glucose + Orthophosphate (R00947, EC 3.1.3.10). Catalysed by glucose-1-phosphatase: BJD13_22015.
* alpha-D-Glucose <=> beta-D-Glucose (R01602, EC 5.1.3.3). Catalysed by aldose 1-epimerase: BJD13_10205.
* D-Glucono-1,5-lactone <=> D-Gluconic acid. D-Glucono-1,5-lactone + H2O <=> D-Gluconic acid (R01519, EC 3.1.1.17). Catalysed by gluconolactonase: BJD13_14140, BJD13_17710.
* beta-D-Glucose <=> beta-D-Glucose 6-phosphate. ATP + beta-D-Glucose <=> ADP + beta-D-Glucose 6-phosphate (R01600, EC 2.7.1.2). Catalysed by glucokinase: BJD13_05290, BJD13_23285, BJD13_23560.
* alpha-D-Glucose <=> alpha-D-Glucose 6-phosphate. ATP + alpha-D-Glucose <=> ADP + alpha-D-Glucose 6-phosphate (R01786, EC 2.7.1.2). Catalysed by glucokinase: BJD13_05290, BJD13_23285, BJD13_23560.
* D-Glucose 1-phosphate <=> alpha-D-Glucose 6-phosphate (R00959, EC 5.4.2.2). Catalysed by phosphomannomutase / phosphoglucomutase: BJD13_19400, BJD13_21225.
* Butanoyl-CoA <=> Crotonoyl-CoA. Butanoyl-CoA + NAD+ <=> Crotonoyl-CoA + NADH + H+ (R01171, EC 1.3.1.44). Catalysed by enoyl-[acyl-carrier protein] reductase / trans-2-enoyl-CoA reductase (NAD+): BJD13_16380.
* Benzoyl phosphate <=> Benzoate. Benzoyl phosphate + H2O <=> Benzoate + Orthophosphate (R01421, EC 3.6.1.7). Catalysed by acylphosphatase: BJD13_12100.
* D-Glucuronate <=> D-Fructuronate (R01482, EC 5.3.1.12). Catalysed by glucuronate isomerase: BJD13_17695.
* Pyridoxine <=> Pyridoxal. Pyridoxine + NADP+ <=> Pyridoxal + NADPH + H+ (R01708, EC 1.1.1.65). Catalysed by pyridoxine 4-dehydrogenase: BJD13_18440.
* Pyridoxamine <=> Pyridoxal. Pyridoxamine + H2O + Oxygen <=> Pyridoxal + Ammonia + Hydrogen peroxide (R01710, EC 1.4.3.5). Catalysed by pyridoxamine 5'-phosphate oxidase: BJD13_23800.
* Pyridoxine <=> Pyridoxal. Pyridoxine + Oxygen <=> Pyridoxal + Hydrogen peroxide (R01711, EC 1.4.3.5). Catalysed by pyridoxamine 5'-phosphate oxidase: BJD13_23800.
* L-Homoserine <=> O-Phospho-L-homoserine. ATP + L-Homoserine <=> ADP + O-Phospho-L-homoserine (R01771, EC 2.7.1.39). Catalysed by homoserine kinase: BJD13_07245.
* O-Phospho-L-homoserine <=> L-Threonine. O-Phospho-L-homoserine + H2O <=> L-Threonine + Orthophosphate (R01466, EC 4.2.3.1). Catalysed by threonine synthase: BJD13_07235.
* L-Threonine <=> Glycine. L-Threonine <=> Glycine + Acetaldehyde (R00751, EC 4.1.2.48). Catalysed by threonine aldolase: BJD13_14495.
* L-Homoserine <=> L-Aspartate 4-semialdehyde. L-Homoserine + NAD+ <=> L-Aspartate 4-semialdehyde + NADH + H+ (R01773, EC 1.1.1.3). Catalysed by homoserine dehydrogenase: BJD13_23710; bifunctional aspartokinase / homoserine dehydrogenase 1: BJD13_07250.
* L-Homoserine <=> L-Aspartate 4-semialdehyde. L-Homoserine + NADP+ <=> L-Aspartate 4-semialdehyde + NADPH + H+ (R01775, EC 1.1.1.3). Catalysed by homoserine dehydrogenase: BJD13_23710; bifunctional aspartokinase / homoserine dehydrogenase 1: BJD13_07250.
* L-Homoserine <=> O-Succinyl-L-homoserine. Succinyl-CoA + L-Homoserine <=> CoA + O-Succinyl-L-homoserine (R01777, EC 2.3.1.46). Catalysed by homoserine O-acetyltransferase/O-succinyltransferase: BJD13_04745, BJD13_23700.
* Pectin <=> Pectate. Pectin + n H2O <=> n Methanol + Pectate (R02362, EC 3.1.1.11). Catalysed by pectinesterase: BJD13_04550.
* Pectate <=> Digalacturonate. Pectate + H2O <=> Digalacturonate + Pectate (R02360, EC 3.2.1.15). Catalysed by polygalacturonase: BJD13_13395.
* Pectate <=> 4-(4-Deoxy-alpha-D-gluc-4-enuronosyl)-D-galacturonate. Pectate <=> 4-(4-Deoxy-alpha-D-gluc-4-enuronosyl)-D-galacturonate + Pectate (R02361, EC 4.2.2.2). Catalysed by pectate lyase: BJD13_01705, BJD13_21325.
* 2-Dehydro-3-deoxy-L-rhamnonate <=> 2,4-Diketo-3-deoxy-L-fuconate. 2-Dehydro-3-deoxy-L-rhamnonate + NAD+ <=> 2,4-Diketo-3-deoxy-L-fuconate + NADH + H+ (R11339, EC 1.1.1.401). Catalysed by 2-dehydro-3-deoxy-L-rhamnonate dehydrogenase (NAD+): BJD13_06130.
* 2,4-Diketo-3-deoxy-L-fuconate <=> (S)-Lactate. 2,4-Diketo-3-deoxy-L-fuconate + H2O <=> (S)-Lactate + Pyruvate (R10691, EC 3.7.1.26). Catalysed by 2,4-didehydro-3-deoxy-L-rhamnonate hydrolase: BJD13_18065.
* D-Mannonate <=> D-Fructuronate. D-Mannonate + NAD+ <=> D-Fructuronate + NADH + H+ (R02454, EC 1.1.1.57). Catalysed by fructuronate reductase: BJD13_17785.
* epsilon-Caprolactone <=> 6-Hydroxyhexanoic acid. epsilon-Caprolactone + H2O <=> 6-Hydroxyhexanoic acid (R03751, EC 3.1.1.17). Catalysed by gluconolactonase: BJD13_14140, BJD13_17710.
* N-Succinyl-LL-2,6-diaminoheptanedioate <=> LL-2,6-Diaminoheptanedioate. N-Succinyl-LL-2,6-diaminoheptanedioate + H2O <=> Succinate + LL-2,6-Diaminoheptanedioate (R02734, EC 3.5.1.18). Catalysed by succinyl-diaminopimelate desuccinylase: BJD13_09400.
* LL-2,6-Diaminoheptanedioate <=> meso-2,6-Diaminoheptanedioate (R02735, EC 5.1.1.7). Catalysed by diaminopimelate epimerase: BJD13_13540.
* meso-2,6-Diaminoheptanedioate <=> L-Lysine. meso-2,6-Diaminoheptanedioate <=> L-Lysine + CO2 (R00451, EC 4.1.1.20). Catalysed by diaminopimelate decarboxylase: BJD13_22950; bifunctional diaminopimelate decarboxylase / aspartate kinase: BJD13_02090.
* Vanillate <=> 3,4-Dihydroxybenzoate. Vanillate + Oxygen + NADH + H+ <=> 3,4-Dihydroxybenzoate + NAD+ + H2O + Formaldehyde (R05274, EC 1.14.13.82). Catalysed by vanillate monooxygenase: BJD13_15130.
* L-Fuculose 1-phosphate <=> (S)-Lactaldehyde + Glycerone phosphate. L-Fuculose 1-phosphate <=> Glycerone phosphate + (S)-Lactaldehyde (R02262, EC 4.1.2.17). Catalysed by L-fuculose-phosphate aldolase: BJD13_17730.
* D-Fructose <=> D-Fructose 1-phosphate. Protein N(pi)-phospho-L-histidine + D-Fructose <=> Protein histidine + D-Fructose 1-phosphate (R03232, EC 2.7.1.202). Catalysed by fructose PTS system EIIBC or EIIC component: BJD13_04000.
* 2-Carboxy-2,5-dihydro-5-oxofuran-2-acetate <=> 3-Carboxy-cis,cis-muconate (R03307, EC 5.5.1.2). Catalysed by 3-carboxy-cis,cis-muconate cycloisomerase: BJD13_15100.
* 2-Carboxy-2,5-dihydro-5-oxofuran-2-acetate <=> 2-Oxo-2,3-dihydrofuran-5-acetate. 2-Carboxy-2,5-dihydro-5-oxofuran-2-acetate <=> 2-Oxo-2,3-dihydrofuran-5-acetate + CO2 (R03470, EC 4.1.1.44). Catalysed by 4-carboxymuconolactone decarboxylase: BJD13_01145, BJD13_01285, BJD13_15090.
* D-Allose 6-phosphate <=> D-Allulose 6-phosphate (R09030, EC 5.3.1.6). Catalysed by ribose 5-phosphate isomerase B: BJD13_16220.
* 3-Hydroxy-3-(4-methylpent-3-en-1-yl)glutaryl-CoA <=> 7-Methyl-3-oxo-6-octenoyl-CoA. 3-Hydroxy-3-(4-methylpent-3-en-1-yl)glutaryl-CoA <=> 7-Methyl-3-oxo-6-octenoyl-CoA + Acetate (R08090, EC 4.1.3.4). Catalysed by hydroxymethylglutaryl-CoA lyase: BJD13_07095.
* 7-Methyl-3-oxo-6-octenoyl-CoA <=> 5-Methylhex-4-enoyl-CoA + Acetyl-CoA. 7-Methyl-3-oxo-6-octenoyl-CoA + CoA <=> 5-Methylhex-4-enoyl-CoA + Acetyl-CoA (R08091, EC 2.3.1.16). Catalysed by acetyl-CoA acyltransferase: BJD13_06255.
* (2E)-5-Methylhexa-2,4-dienoyl-CoA <=> 3-Hydroxy-5-methylhex-4-enoyl-CoA. (2E)-5-Methylhexa-2,4-dienoyl-CoA + H2O <=> 3-Hydroxy-5-methylhex-4-enoyl-CoA (R08093, EC 4.2.1.17). Catalysed by 3-hydroxyacyl-CoA dehydrogenase / enoyl-CoA hydratase / 3-hydroxybutyryl-CoA epimerase: BJD13_10020.
* 3-Hydroxy-5-methylhex-4-enoyl-CoA <=> 5-Methyl-3-oxo-4-hexenoyl-CoA. 3-Hydroxy-5-methylhex-4-enoyl-CoA + NAD+ <=> 5-Methyl-3-oxo-4-hexenoyl-CoA + NADH + H+ (R08094, EC 1.1.1.35). Catalysed by 3-hydroxyacyl-CoA dehydrogenase / enoyl-CoA hydratase / 3-hydroxybutyryl-CoA epimerase: BJD13_10020.
* 5-Methyl-3-oxo-4-hexenoyl-CoA <=> 3-Methylcrotonyl-CoA. 5-Methyl-3-oxo-4-hexenoyl-CoA + CoA <=> 3-Methylcrotonyl-CoA + Acetyl-CoA (R08095, EC 2.3.1.16). Catalysed by acetyl-CoA acyltransferase: BJD13_06255.
* O-Phospho-L-serine <=> 3-Phosphonooxypyruvate. O-Phospho-L-serine + 2-Oxoglutarate <=> 3-Phosphonooxypyruvate + L-Glutamate (R04173, EC 2.6.1.52). Catalysed by phosphoserine aminotransferase: BJD13_08350.
* 2,3,4,5-Tetrahydrodipicolinate <=> (2S,4S)-4-Hydroxy-2,3,4,5-tetrahydrodipicolinate. 2,3,4,5-Tetrahydrodipicolinate + NAD+ + H2O <=> (2S,4S)-4-Hydroxy-2,3,4,5-tetrahydrodipicolinate + NADH + H+ (R04198, EC 1.17.1.8). Catalysed by 4-hydroxy-tetrahydrodipicolinate reductase: BJD13_07045.
* 2,3,4,5-Tetrahydrodipicolinate <=> (2S,4S)-4-Hydroxy-2,3,4,5-tetrahydrodipicolinate. 2,3,4,5-Tetrahydrodipicolinate + NADP+ + H2O <=> (2S,4S)-4-Hydroxy-2,3,4,5-tetrahydrodipicolinate + NADPH + H+ (R04199, EC 1.17.1.8). Catalysed by 4-hydroxy-tetrahydrodipicolinate reductase: BJD13_07045.
* Protoanemonin <=> cis-Acetylacrylate. Protoanemonin + H2O <=> cis-Acetylacrylate (R05510, EC 3.1.1.45). Catalysed by carboxymethylenebutenolidase: BJD13_02955.
* 2,3,4,5-Tetrahydrodipicolinate <=> N-Succinyl-2-L-amino-6-oxoheptanedioate. Succinyl-CoA + 2,3,4,5-Tetrahydrodipicolinate + H2O <=> CoA + N-Succinyl-2-L-amino-6-oxoheptanedioate (R04365, EC 2.3.1.117). Catalysed by 2,3,4,5-tetrahydropyridine-2,6-dicarboxylate N-succinyltransferase: BJD13_09410.
* N-Succinyl-LL-2,6-diaminoheptanedioate <=> N-Succinyl-2-L-amino-6-oxoheptanedioate. N-Succinyl-LL-2,6-diaminoheptanedioate + 2-Oxoglutarate <=> N-Succinyl-2-L-amino-6-oxoheptanedioate + L-Glutamate (R04475, EC 2.6.1.17). Catalysed by acetylornithine/N-succinyldiaminopimelate aminotransferase: BJD13_22010.
* 4-Carboxy-4-hydroxy-2-oxoadipate <=> (1E,3E)-4-Hydroxybuta-1,3-diene-1,2,4-tricarboxylate. 4-Carboxy-4-hydroxy-2-oxoadipate <=> (1E)-4-Oxobut-1-ene-1,2,4-tricarboxylate + H2O (R04478, EC 4.2.1.83). Catalysed by 4-oxalmesaconate hydratase: BJD13_18235.
* (1E,3E)-4-Hydroxybuta-1,3-diene-1,2,4-tricarboxylate <=> (1E)-4-Oxobut-1-ene-1,2,4-tricarboxylate. (1E)-4-Oxobut-1-ene-1,2,4-tricarboxylate <=> (1E,3E)-4-Hydroxybuta-1,3-diene-1,2,4-tricarboxylate (R07839, EC 5.3.2.8). Catalysed by 4-oxalomesaconate tautomerase: BJD13_18245.
* cis-4-Carboxymethylenebut-2-en-4-olide <=> 2-Maleylacetate. cis-4-Carboxymethylenebut-2-en-4-olide + H2O <=> 2-Maleylacetate (R03893, EC 3.1.1.45). Catalysed by carboxymethylenebutenolidase: BJD13_02955.
* Chloroacetaldehyde <=> Chloroacetic acid. Chloroacetaldehyde + NAD+ + H2O <=> Chloroacetic acid + NADH + H+ (R05286, EC 1.2.1.3). Catalysed by aldehyde dehydrogenase (NAD+): BJD13_12385, BJD13_17750.
* trans-3-Chloro-2-propene-1-ol <=> trans-3-Chloroallyl aldehyde. trans-3-Chloro-2-propene-1-ol + NAD+ <=> trans-3-Chloroallyl aldehyde + NADH + H+ (R05233, EC 1.1.1.1). Catalysed by S-(hydroxymethyl)glutathione dehydrogenase / alcohol dehydrogenase: BJD13_13050, BJD13_13445.
* trans-3-Chloroallyl aldehyde <=> trans-3-Chloroacrylic acid. trans-3-Chloroallyl aldehyde + H2O <=> trans-3-Chloroacrylic acid + 2 H+ (R05237, EC 1.2.1.3). Catalysed by aldehyde dehydrogenase (NAD+): BJD13_12385, BJD13_17750.
* cis-3-Chloro-2-propene-1-ol <=> cis-3-Chloroallyl aldehyde. cis-3-Chloro-2-propene-1-ol + NAD+ <=> cis-3-Chloroallyl aldehyde + NADH + H+ (R05234, EC 1.1.1.1). Catalysed by S-(hydroxymethyl)glutathione dehydrogenase / alcohol dehydrogenase: BJD13_13050, BJD13_13445.
* cis-3-Chloroallyl aldehyde <=> cis-3-Chloroacrylic acid. cis-3-Chloroallyl aldehyde + H2O <=> cis-3-Chloroacrylic acid + 2 H+ (R05238, EC 1.2.1.3). Catalysed by aldehyde dehydrogenase (NAD+): BJD13_12385, BJD13_17750.
* Benzoylacetyl-CoA <=> Benzoyl-CoA. Benzoylacetyl-CoA + CoA <=> Benzoyl-CoA + Acetyl-CoA (R05506, EC 2.3.1.16). Catalysed by acetyl-CoA acyltransferase: BJD13_06255.
* Phenylpropanoate <=> cis-3-(Carboxy-ethyl)-3,5-cyclo-hexadiene-1,2-diol. Phenylpropanoate + Oxygen + NADH + H+ <=> cis-3-(Carboxy-ethyl)-3,5-cyclo-hexadiene-1,2-diol + NAD+ (R06782, EC 1.14.12.19). Catalysed by 3-phenylpropionate/trans-cinnamate dioxygenase ferredoxin reductase component: BJD13_05020; 3-phenylpropionate/trans-cinnamate dioxygenase ferredoxin component: BJD13_01940.
* cis-2-Chloro-4-carboxymethylenebut-2-en-1,4-olide <=> 2-Chloromaleylacetate. cis-2-Chloro-4-carboxymethylenebut-2-en-1,4-olide + H2O <=> 2-Chloromaleylacetate (R05511, EC 3.1.1.45). Catalysed by carboxymethylenebutenolidase: BJD13_02955.
* trans-4-Carboxymethylenebut-2-en-4-olide <=> 2-Maleylacetate. trans-4-Carboxymethylenebut-2-en-4-olide + H2O <=> 2-Maleylacetate (R06838, EC 3.1.1.45). Catalysed by carboxymethylenebutenolidase: BJD13_02955.
* D-Mannonate <=> 2-Dehydro-3-deoxy-D-gluconate. D-Mannonate <=> 2-Dehydro-3-deoxy-D-gluconate + H2O (R05606, EC 4.2.1.8). Catalysed by mannonate dehydratase: BJD13_17800.
* 2,5-Dichloro-carboxymethylenebut-2-en-4-olide <=> 2,5-Dichloro-4-oxohex-2-enedioate. 2,5-Dichloro-carboxymethylenebut-2-en-4-olide + H2O <=> 2,5-Dichloro-4-oxohex-2-enedioate (R06835, EC 3.1.1.45). Catalysed by carboxymethylenebutenolidase: BJD13_02955.
* 1-Hydroxymethylnaphthalene <=> 1-Naphthaldehyde. 1-Hydroxymethylnaphthalene + NAD+ <=> 1-Naphthaldehyde + NADH + H+ (R06917, EC 1.1.1.1). Catalysed by S-(hydroxymethyl)glutathione dehydrogenase / alcohol dehydrogenase: BJD13_13050, BJD13_13445.
* (2-Naphthyl)methanol <=> 2-Naphthaldehyde. (2-Naphthyl)methanol + NAD+ <=> 2-Naphthaldehyde + NADH + H+ (R06927, EC 1.1.1.1). Catalysed by S-(hydroxymethyl)glutathione dehydrogenase / alcohol dehydrogenase: BJD13_13050, BJD13_13445.
* 2-Phenylacetamide <=> Phenylacetic acid. 2-Phenylacetamide + H2O <=> Phenylacetic acid + Ammonia (R02540, EC 3.5.1.4). Catalysed by amidase: BJD13_11760.
* Benzamide <=> Benzoate. Benzamide + H2O <=> Benzoate + Ammonia (R05590, EC 3.5.1.4). Catalysed by amidase: BJD13_11760.
* Trinitrotoluene <=> 4-Hydroxylamino-2,6-dinitrotoluene. Trinitrotoluene + 2 NADPH + 2 H+ <=> 4-Hydroxylamino-2,6-dinitrotoluene + 2 NADP+ + H2O (R08014, EC 1.-.-.-). Catalysed by N-ethylmaleimide reductase: BJD13_09770.
* Trinitrotoluene <=> 4-Hydroxylamino-2,6-dinitrotoluene. Trinitrotoluene + 2 NADH + 2 H+ <=> 4-Hydroxylamino-2,6-dinitrotoluene + 2 NAD+ + H2O (R08017, EC 1.-.-.-). Catalysed by N-ethylmaleimide reductase: BJD13_09770.
* Trinitrotoluene <=> 2-Hydroxylamino-4,6-dinitrotoluene. Trinitrotoluene + 2 NADH + 2 H+ <=> 2-Hydroxylamino-4,6-dinitrotoluene + 2 NAD+ + H2O (R08042, EC 1.-.-.-). Catalysed by N-ethylmaleimide reductase: BJD13_09770.
* Links (R)-(+)-Citronellal and Citronellate. (R)-(+)-Citronellal + NAD+ + H2O <=> Citronellate + NADH + H+ (R08087, EC 1.2.1.-). Catalysed by citronellol/citronellal dehydrogenase: BJD13_22000.
* Links (S)-(-)-Citronellal and Citronellate. (S)-(-)-Citronellal + NAD+ + H2O <=> Citronellate + NADH + H+ (R08096, EC 1.2.1.-). Catalysed by citronellol/citronellal dehydrogenase: BJD13_22000.
* 5-Fluoromuconolactone <=> 2-Maleylacetate. 5-Fluoromuconolactone + H2O <=> 2-Maleylacetate + Hydrofluoric acid (R08120, EC 3.1.1.45). Catalysed by carboxymethylenebutenolidase: BJD13_02955.
* 4-Fluoromuconolactone <=> 2-Maleylacetate. 4-Fluoromuconolactone + H2O <=> 2-Maleylacetate + Hydrofluoric acid (R08121, EC 3.1.1.45). Catalysed by carboxymethylenebutenolidase: BJD13_02955.
* L-Fucose <=> L-Fucono-1,5-lactone. L-Fucose + NAD+ <=> L-Fucono-1,5-lactone + NADH + H+ (R08926, EC 1.1.1.122). Catalysed by D-threo-aldose 1-dehydrogenase: BJD13_16275, BJD13_18080.
* L-Fucono-1,5-lactone <=> L-Fuconate. L-Fucono-1,5-lactone + H2O <=> L-Fuconate (R10689, EC 3.1.1.120). Catalysed by L-fucono-1,5-lactonase: BJD13_18075.
* L-Fuconate <=> 2-Dehydro-3-deoxy-L-fuconate. L-Fuconate <=> 2-Dehydro-3-deoxy-L-fuconate + H2O (R03688, EC 4.2.1.68). Catalysed by L-fuconate dehydratase: BJD13_18055.
* 2-Dehydro-3-deoxy-L-fuconate <=> 2,4-Diketo-3-deoxy-L-fuconate. 2-Dehydro-3-deoxy-L-fuconate + NAD+ <=> 2,4-Diketo-3-deoxy-L-fuconate + NADH + H+ (R10690, EC 1.1.1.434). Catalysed by 2-dehydro-3-deoxy-L-fuconate 4-dehydrogenase: BJD13_18070.
* 2,3,5-Trichlorodienelactone <=> 2,3,5-Trichloromaleylacetate. 2,3,5-Trichlorodienelactone + H2O <=> 2,3,5-Trichloromaleylacetate (R09136, EC 3.1.1.45). Catalysed by carboxymethylenebutenolidase: BJD13_02955.
* 3-Chloro-2-methyldienelactone <=> 3-Chloro-2-methylmaleylacetate. 3-Chloro-2-methyldienelactone + H2O <=> 3-Chloro-2-methylmaleylacetate (R09220, EC 3.1.1.45). Catalysed by carboxymethylenebutenolidase: BJD13_02955.
* 2-Chloro-5-methyl-cis-dienelactone <=> 2-Chloro-5-methylmaleylacetate. 2-Chloro-5-methyl-cis-dienelactone + H2O <=> 2-Chloro-5-methylmaleylacetate (R09222, EC 3.1.1.45). Catalysed by carboxymethylenebutenolidase: BJD13_02955.
* Links beta-Citronellol and (R)-(+)-Citronellal. beta-Citronellol + NAD+ <=> (R)-(+)-Citronellal + NADH + H+ (R10125, EC 1.1.1.-). Catalysed by citronellol/citronellal dehydrogenase: BJD13_22000.
* Links (-)-Citronellol and (S)-(-)-Citronellal. (-)-Citronellol + NAD+ <=> (S)-(-)-Citronellal + NADH + H+ (R10126, EC 1.1.1.-). Catalysed by citronellol/citronellal dehydrogenase: BJD13_22000.
* Methanesulfonic acid <=> Sulfite. Methanesulfonic acid + Reduced FMN + Oxygen <=> FMN + Sulfite + H2O + Formaldehyde (R10206, EC 1.14.14.34, 1.14.14.5). Catalysed by FMN reductase: BJD13_15355.
* Oxamate <=> Ammonia + Oxalate. Oxamate + H2O <=> Oxalate + Ammonia (R11617, EC 3.5.1.126). Catalysed by oxamate amidohydrolase: BJD13_15505.
* 3,24-Dioxocholest-4-en-26-oyl-CoA <=> 3-Oxochol-4-en-24-oyl-CoA. 3,24-Dioxocholest-4-en-26-oyl-CoA + CoA <=> 3-Oxochol-4-en-24-oyl-CoA + Propanoyl-CoA (R13467, EC 2.3.1.16). Catalysed by acetyl-CoA acyltransferase: BJD13_06255.
* 3,22-Dioxochol-4-en-24-oyl-CoA <=> 3-Oxopregnene-20-carboxyl-CoA. 3,22-Dioxochol-4-en-24-oyl-CoA + CoA <=> 3-Oxopregnene-20-carboxyl-CoA + Acetyl-CoA (R13471, EC 2.3.1.16). Catalysed by acetyl-CoA acyltransferase: BJD13_06255.
* 3-[(3aS,4S,5R,7aS)-5-Hydroxy-7a-methyl-1-oxooctahydro-1H-inden-4-yl]-3-oxopropanoyl-CoA <=> (3aS,4S,5R,7aS)-5-Hydroxy-7a-methyl-1-oxooctahydro-1H-indene-4-carboxyl-CoA + Acetyl-CoA. 3-[(3aS,4S,5R,7aS)-5-Hydroxy-7a-methyl-1-oxooctahydro-1H-inden-4-yl]-3-oxopropanoyl-CoA + CoA <=> (3aS,4S,5R,7aS)-5-Hydroxy-7a-methyl-1-oxooctahydro-1H-indene-4-carboxyl-CoA + Acetyl-CoA (R13479, EC 2.3.1.16). Catalysed by acetyl-CoA acyltransferase: BJD13_06255.
* 9-Carboxy-6-methyl-3,7-dioxononanoyl-CoA <=> 7-Carboxy-4-methyl-5-oxoheptanoyl-CoA. 9-Carboxy-6-methyl-3,7-dioxononanoyl-CoA + CoA <=> 7-Carboxy-4-methyl-5-oxoheptanoyl-CoA + Acetyl-CoA (R13483, EC 2.3.1.16). Catalysed by acetyl-CoA acyltransferase: BJD13_06255.

[Other genes on the map]
* BJD13_16230: 5-dehydro-4-deoxy-D-glucuronate isomerase [K01815; EC 5.3.1.17]
* BJD13_05025: ferredoxin [K04755]
* BJD13_12380: p-hydroxycinnamoyl CoA hydratase/lyase [K18383; EC 4.1.2.61]

The pathway described above: Microbial metabolism in diverse environments - Xanthomonas perforans
KEGG pathway xpe01120

[Modules complete in this genome]
* Pentose phosphate pathway (Pentose phosphate cycle) (M00004)
* Pentose phosphate pathway, oxidative phase, glucose-6P => ribulose-5P (M00006)
* Pentose phosphate pathway, non-oxidative phase, fructose-6P => ribose-5P (M00007)
* Entner-Doudoroff pathway, glucose-6P => glyceraldehyde-3P + pyruvate (M00008)
* Assimilatory sulfate reduction, sulfate => H2S (M00176)
* Assimilatory nitrate reduction, nitrate => ammonia (M00531)
* CAM (Crassulacean acid metabolism), dark (M00168)
* Methylcitrate cycle (M00982)
